# De Novo Triacylglycerol Biosynthesis TG(14:1(9Z)/20:3(5Z,8Z,11Z)/22:4(7Z,10Z,13Z,16Z)) (SMP0064647, PW065657)

Organism: Mus musculus
Category: Metabolic
Propagated by homology from PW021766

## Reactions and transport
1. NADH + Dihydroxyacetone phosphate + Hydrogen Ion => NAD + Glycerol 3-phosphate; enzyme: Glycerol-3-phosphate dehydrogenase [NAD(+)], cytoplasmic (Gpd1)
2. Myristoleoyl-CoA + Glycerol 3-phosphate => Coenzyme A + LPA(14:1(9Z)/0:0); enzyme: Glycerol-3-phosphate acyltransferase 1, mitochondrial (Gpam)
3. Transport: LPA(14:1(9Z)/0:0) [Mitochondrial Outer Membrane] => LPA(14:1(9Z)/0:0) [Endoplasmic Reticulum Membrane]
4. Meadoyl-CoA + LPA(14:1(9Z)/0:0) => Coenzyme A + PA(14:1(9Z)/20:3(5Z,8Z,11Z)); enzyme: 1-acyl-sn-glycerol-3-phosphate acyltransferase beta (Agpat2)
5. Water + PA(14:1(9Z)/20:3(5Z,8Z,11Z)) => DG(14:1(9Z)/20:3(5Z,8Z,11Z)/0:0) + Phosphate; enzyme: Phosphatidate phosphatase LPIN1 (Lpin1)
6. DG(14:1(9Z)/20:3(5Z,8Z,11Z)/0:0) + Adrenoyl-CoA => Coenzyme A + TG(14:1(9Z)/20:3(5Z,8Z,11Z)/22:4(7Z,10Z,13Z,16Z)); enzyme: Diacylglycerol O-acyltransferase 1 (Dgat1)

## Linked pathways
Glycolysis via Dihydroxyacetone phosphate

## Proteins
Diacylglycerol O-acyltransferase 1 (Dgat1, Q9Z2A7); Glycerol-3-phosphate acyltransferase 1, mitochondrial (Gpam, Q61586); Phosphatidate phosphatase LPIN1 (Lpin1, Q91ZP3); 1-acyl-sn-glycerol-3-phosphate acyltransferase beta (Agpat2, Q8K3K7); Glycerol-3-phosphate dehydrogenase [NAD(+)], cytoplasmic (Gpd1, P13707)

## Metabolites
Adrenoyl-CoA; Coenzyme A; DG(14:1(9Z)/20:3(5Z,8Z,11Z)/0:0); Dihydroxyacetone phosphate; Glycerol 3-phosphate; Hydrogen Ion; LPA(14:1(9Z)/0:0); Meadoyl-CoA; Myristoleoyl-CoA; NAD; NADH; PA(14:1(9Z)/20:3(5Z,8Z,11Z)); Phosphate; TG(14:1(9Z)/20:3(5Z,8Z,11Z)/22:4(7Z,10Z,13Z,16Z)); Water

## Summary
A triglyceride (TG, triacylglycerol, TAG, or triacylglyceride) is an ester derived from glycerol and three fatty acids. Triglycerides are the main constituents of body fat in humans and other animals, as well as vegetable fat. They are also present in the blood to enable the bidirectional transference of adipose fat and blood glucose from the liver, and are a major component of human skin oils (Wikipedia). De novo biosynthesis of triglycerides is also known as the phosphatidic acid pathway, and it is mainly associated with the liver and adipose tissue. All membrane-localized enzymes are coloured dark green in the image. First, dihydroxyacetone phosphate (or glycerone phosphate) from glycolysis is used by the cytosolic enzyme glycerol-3-phosphate dehydrogenase [NAD(+)] to synthesize sn-glycerol 3-phosphate. Second, the mitochondrial outer membrane enzyme glycerol-3-phosphate acyltransferase esterifies an acyl-group to the sn-1 position of sn-glycerol 3-phosphate to form 1-acyl-sn-glycerol 3-phosphate (lysophosphatidic acid or LPA). The next three steps are localized to the endoplasmic reticulum membrane. The enzyme 1-acyl-sn-glycerol-3-phosphate acyltransferase converts LPA into phosphatidic acid (1,2-diacyl-sn-glycerol 3-phosphate) by esterifying an acyl-group to the sn-2 position of the glycerol backbone. Next, magnesium-dependent phosphatidate phosphatase catalyzes the conversion of phosphatidic acid into diacylglycerol. Last, the enzyme diacylglycerol O-acyltransferase synthesizes triacylglycerol from diacylglycerol and a fatty acyl-CoA.

## References
PMID 8944226